Aminobenzoate degradation - Arthrobacter sp. YN
KEGG pathway arn00627
Organism: Arthrobacter sp. YN (Prokaryotes > Bacteria > Actinomycetota > Arthrobacter)
Projected from a reference pathway through KEGG orthologs, so not all of it need apply to this organism.
Only part of this genome's gene assignments is listed here.
Class: Metabolism > Xenobiotics biodegradation and metabolism

Reactions:
  2,3-Dihydroxybenzoate => Catechol. 2,3-Dihydroxybenzoate <=> Catechol + CO2 (R00821, EC 4.1.1.46). Catalysed by 2,3-dihydroxybenzoate decarboxylase: CGK93_10120.
  Anthranilate => Anthraniloyl-CoA. ATP + Anthranilate + CoA <=> AMP + Diphosphate + Anthraniloyl-CoA (R00982, EC 6.2.1.32). Catalysed by 2-aminobenzoate-CoA ligase: CGK93_22615.
  Anthraniloyl-CoA => 2-Amino-5-oxocyclohex-1-enecarbonyl-CoA. Anthraniloyl-CoA + Oxygen + 2 NADH + 2 H+ <=> 2-Amino-5-oxocyclohex-1-enecarbonyl-CoA + H2O + 2 NAD+ (R03998, EC 1.14.13.40). Catalysed by anthraniloyl-CoA monooxygenase: CGK93_22610.
  Anthraniloyl-CoA => 2-Amino-5-oxocyclohex-1-enecarbonyl-CoA. Anthraniloyl-CoA + Oxygen + 2 NADPH + 2 H+ <=> 2-Amino-5-oxocyclohex-1-enecarbonyl-CoA + H2O + 2 NADP+ (R03999, EC 1.14.13.40). Catalysed by anthraniloyl-CoA monooxygenase: CGK93_22610.
  Benzoyl phosphate => Benzoate. Benzoyl phosphate + H2O <=> Benzoate + Orthophosphate (R01421, EC 3.6.1.7). Catalysed by acylphosphatase: CGK93_05820.
  3,4-Dihydroxybenzoate => 4-Carboxy-2-hydroxymuconate semialdehyde. 3,4-Dihydroxybenzoate + Oxygen <=> 4-Carboxy-2-hydroxymuconate semialdehyde (R01632, EC 1.13.11.8). Catalysed by protocatechuate 4,5-dioxygenase, beta chain: CGK93_10095.
  Links Ferulate and Feruloyl-CoA. Ferulate + CoA + ATP <=> Feruloyl-CoA + Products of ATP breakdown (R05744, EC 6.2.1.34). Catalysed by trans-feruloyl-CoA synthase: menE (CGK93_05005).
  Phenol => Catechol. Phenol + Oxygen + NADPH + H+ <=> Catechol + NADP+ + H2O (R00815, EC 1.14.13.7). Catalysed by phenol 2-monooxygenase (NADPH): CGK93_11880.
  Crotonoyl-CoA => (S)-3-Hydroxybutanoyl-CoA. (S)-3-Hydroxybutanoyl-CoA <=> Crotonoyl-CoA + H2O (R03026, EC 4.2.1.17). Catalysed by enoyl-CoA hydratase: CGK93_02540.
  Benzamide => Benzoate. Benzamide + H2O <=> Benzoate + Ammonia (R05590, EC 3.5.1.4). Catalysed by amidase: CGK93_00675, CGK93_04465, CGK93_10575, CGK93_20105.
  3-O-Methylgallate => 2-Pyrone-4,6-dicarboxylate. 3-O-Methylgallate + Oxygen <=> 2-Pyrone-4,6-dicarboxylate + Methanol (R04280, EC 1.13.11.8). Catalysed by protocatechuate 4,5-dioxygenase, beta chain: CGK93_10095.
  Gallate => (1E)-4-Oxobut-1-ene-1,2,4-tricarboxylate. Gallate + Oxygen <=> (1E)-4-Oxobut-1-ene-1,2,4-tricarboxylate (R09565, EC 1.13.11.8). Catalysed by protocatechuate 4,5-dioxygenase, beta chain: CGK93_10095.
  3-O-Methylgallate => 4-Carboxy-2-hydroxy-6-methoxy-6-oxohexa-2,4-dienoate. 3-O-Methylgallate + Oxygen <=> 4-Carboxy-2-hydroxy-6-methoxy-6-oxohexa-2,4-dienoate (R09272, EC 1.13.11.8). Catalysed by protocatechuate 4,5-dioxygenase, beta chain: CGK93_10095.
